One subsystem of AGORA2 Streptococcus agalactiae GB00543, a genome-scale metabolic model of Streptococcus agalactiae GB00543, version 2.01: 34 reactions and 45 genes.

- H2O + Salicin 6-phosphate → 2-(Hydroxymethyl)phenol + D-Glucose 6-phosphate in the cytosol. 6-phospho-beta-glucosidase (EC 3.2.1.86), encoded by SAG0326_RS111880 or WP_000215675.1.
- D-Glucose 6-phosphate ⇌ beta-D-glucose 6-phosphate in the cytosol. alpha-D-Glucose 6-phosphate ketol-isomerase (EC 5.3.1.9), encoded by QOR44_RS02235 [WP_000148892.1] or SAG0326_RS119800.
- beta-D-glucose 6-phosphate ⇌ D-Fructose 6-phosphate in the cytosol. beta-D-Glucose 6-phosphate ketol-isomerase (EC 5.3.1.9), encoded by SAG0326_RS119800 or QOR44_RS02235 [WP_000148892.1].
- ATP + D-Fructose 6-phosphate → ADP + D-Fructose 1,6-bisphosphate + H+ in the cytosol. Phosphofructokinase (EC 2.7.1.11), encoded by 1154917.3.2089_22.peg.
- D-Fructose 1,6-bisphosphate ⇌ Dihydroxyacetone phosphate + Glyceraldehyde 3-phosphate in the cytosol. Fructose-Bisphosphate Aldolase (EC 4.1.2.13), encoded by 1154917.3.1626_5.peg.
- Dihydroxyacetone phosphate ⇌ Glyceraldehyde 3-phosphate in the cytosol. Triose-Phosphate Isomerase (EC 5.3.1.1), encoded by 1154917.3.1940_45.peg.
- Glyceraldehyde 3-phosphate + H2O + NADP+ → 3-Phospho-D-glycerate + 2 H+ + NADPH in the cytosol. glyceraldehyde-3-phosphate dehydrogenase (NADP+) irreversible, encoded by SAG0326_RS111730.
- 3-Phospho-D-glycerate + ATP ⇌ 3-Phospho-D-glyceroyl phosphate + ADP in the cytosol. Phosphoglycerate Kinase (EC 2.7.2.3), encoded by 1154917.3.830_30.peg.
- Glyceraldehyde 3-phosphate + NAD+ + phosphate ⇌ 3-Phospho-D-glyceroyl phosphate + H+ + NADH in the cytosol. Glyceraldehyde-3-Phosphate Dehydrogenase (EC 1.2.1.12, 1.2.1.59), no gene assigned.
- Glyceraldehyde 3-phosphate + NADP+ + phosphate ⇌ 3-Phospho-D-glyceroyl phosphate + H+ + NADPH in the cytosol. D-Glyceraldehyde-3-phosphate:NADP+ oxidoreductase(phosphorylating) (EC 1.2.1.13, 1.2.1.59), encoded by 1154917.3.1999_12.peg.
- D-Glycerate 2-phosphate ⇌ 3-Phospho-D-glycerate in the cytosol. Phosphoglycerate Mutase (EC 5.4.2.1, 5.4.2.11, 5.4.2.12), encoded by 1154917.3.1941_33.peg.
- D-Fructose 1,6-bisphosphate + H2O → D-Fructose 6-phosphate + phosphate in the cytosol. Fructose-Bisphosphatase (EC 3.1.3.11), encoded by 1154917.3.1500_9.peg.
- D-Glucose 6-phosphate ⇌ D-Fructose 6-phosphate in the cytosol. Glucose-6-Phosphate Isomerase (EC 5.3.1.9), encoded by 1154917.3.346_27.peg.
- D-Glucose 1-phosphate ⇌ D-Glucose 6-phosphate in the cytosol. Phosphoglucomutase (EC 5.4.2.2, 5.4.2.5, 5.4.2.8), encoded by SAG0326_RS118915 or QOR44_RS02715 [WP_001106845.1] or QOR44_RS05340 [WP_000222547.1].
- H2O + Salicin 6-phosphate → 2-(Hydroxymethyl)phenol + beta-D-glucose 6-phosphate in the cytosol. Salicin 6 phosphate glucohydrolase (EC 3.2.1.86), encoded by (SAG0326_RS111880 or WP_000215675.1) or (WP_000215675.1 or SAG0326_RS111880).
- Arbutin 6-phosphate + H2O → D-Glucose 6-phosphate + Hydroquinone in the cytosol. Arbutin 6-phosphate glucohydrolase (EC 3.2.1.86), encoded by SAG0326_RS111880 or WP_000215675.1.
- Arbutin 6-phosphate + H2O → beta-D-glucose 6-phosphate + Hydroquinone in the cytosol. Arbutin 6-phosphate glucohydrolase (EC 3.2.1.86), encoded by (WP_000215675.1 or SAG0326_RS111880) or (SAG0326_RS111880 or WP_000215675.1).
- Ethanol + NAD+ ⇌ Acetaldehyde + H+ + NADH in the cytosol. alcohol dehydrogenase (ethanol) (EC 1.1.1.1, 1.1.1.71), encoded by (SAG0326_RS112950 or QOR44_RS07990 [WP_001200719.1] or SAG0326_RS120955 or SAG0326_RS112955) or (SAG0326_RS112950 or QOR44_RS07990 [WP_001200719.1] or SAG0326_RS120955 or SAG0326_RS112955).
- Acetaldehyde + H2O + NAD+ → Acetate + 2 H+ + NADH in the cytosol. Aldehyde Dehydrogenase (Acetaldehyde, NAD) (EC 1.2.1.3, 1.2.1.5), encoded by WP_000323650.1.
- Acetate + ATP + CoA → Acetyl-CoA + AMP + Diphosphate in the cytosol. Acetyl Coenzyme A Synthetase (EC 6.2.1.1), no gene assigned.
- S-Acetyldihydrolipoamide + CoA ⇌ Acetyl-CoA + dihydrolipoamide in the cytosol. pyruvate dehydrogenase (dihydrolipoamide) reversible (EC 2.3.1.12), encoded by SAG0326_RS111455.
- dihydrolipoamide + NAD+ → H+ + lipoamide + NADH in the cytosol. pyruvate dehydrogenase (dihydrolipoamide dehydrogenase) (EC 1.8.1.4), encoded by SAG0326_RS111450 or SAG0326_RS113700.
- D-Glyceraldehyde + H2O + NAD+ → D-glycerate + 2 H+ + NADH in the cytosol. aldehyde dehydrogenase D glyceraldehyde NAD, encoded by WP_000323650.1.
- 6-Phospho-beta-D-glucosyl-(1,4)-D-glucose + H2O → D-Glucose 6-phosphate + D-glucose in the cytosol. 6-phospho-beta-glucosidase (EC 3.2.1.86), encoded by (SAG0326_RS111880 or WP_000215675.1) or (SAG0326_RS111880 or WP_000215675.1).
- beta D-glucose ⇌ D-glucose in the cytosol. aldose 1-epimerase (glucose), reversible (EC 5.1.3.3), encoded by QOR44_RS02455 [WP_000119699.1] or SAG0326_RS113855.
- ATP + D-glucose → ADP + D-Glucose 6-phosphate + H+ in the cytosol. Hexokinase (D-Glucose:ATP) (EC 2.7.1.1, 2.7.1.2), encoded by SAG0326_RS114000 or QOR44_RS02610 [WP_000038547.1].
- D-Glycerate 2-phosphate ⇌ H2O + Phosphoenolpyruvate in the cytosol. Enolase (EC 4.2.1.11), encoded by 1154917.3.670_3.peg.
- ADP + H+ + Phosphoenolpyruvate → ATP + Pyruvate in the cytosol. Pyruvate Kinase (EC 2.7.1.40), encoded by 1154917.3.2090_36.peg.
- L-lactate + NAD+ ⇌ H+ + NADH + Pyruvate in the cytosol. L-Lactate Dehydrogenase (EC 1.1.1.27), encoded by (QOR44_RS04470 [WP_000127487.1] or WP_000197060.1 or SAG0326_RS111210 or SAG0326_RS113630) or (QOR44_RS04470 [WP_000127487.1] or WP_000197060.1 or SAG0326_RS113630 or SAG0326_RS111210).
- ATP + phosphate + Pyruvate → AMP + H+ + Phosphoenolpyruvate + Diphosphate in the cytosol. Pyruvate,phosphate dikinase. (EC 2.7.9.1), encoded by SAG0326_RS117025 or WP_000448266.1.
- ATP + D-Fructose 1-phosphate → ADP + D-Fructose 1,6-bisphosphate + H+ in the cytosol. fructose-1-phosphate kinase (EC 2.7.1.56), encoded by (SAG0326_RS120535 or WP_000604238.1) and (WP_000640752.1 or SAG0326_RS115765).
- ATP + D-Glucose 1-phosphate + H+ → ADP alpha-D-glucoside(2-) + Diphosphate in the cytosol. glucose-1-phosphate adenylyltransferase (EC 2.7.7.27), encoded by (WP_000787290.1 or SAG0326_RS111585) and SAG0326_RS111580.
- ATP + beta D-glucose → ADP + beta-D-glucose 6-phosphate + H+ in the cytosol. ATPD-glucose 6-phosphotransferase (EC 2.7.1.1), encoded by QOR44_RS02610 [WP_000038547.1] or SAG0326_RS114000.
- ATP + D-Tagatose 6-phosphate → ADP + H+ + D-Tagatose 1,6-biphosphate in the cytosol. Phosphofructokinase (EC 2.7.1.11), encoded by ((SAG0326_RS120535 or WP_000604238.1) and (SAG0326_RS115765 or WP_000640752.1)) or SAG0326_RS111295 or SAG0326_RS118965.

Genes: SAG0326_RS111880, WP_000215675.1, SAG0326_RS112950, QOR44_RS07990, SAG0326_RS120955, SAG0326_RS112955, WP_000323650.1, SAG0326_RS111730, 1154917.3.670_3.peg, 1154917.3.1626_5.peg, 1154917.3.1500_9.peg, SAG0326_RS120535, WP_000604238.1, WP_000640752.1, SAG0326_RS115765, QOR44_RS02235, SAG0326_RS119800, QOR44_RS02455, SAG0326_RS113855, 1154917.3.1999_12.peg, WP_000787290.1, SAG0326_RS111585, SAG0326_RS111580, SAG0326_RS114000, QOR44_RS02610, QOR44_RS04470, WP_000197060.1, SAG0326_RS111210, SAG0326_RS113630, SAG0326_RS111455, SAG0326_RS111450, SAG0326_RS113700, 1154917.3.2089_22.peg, SAG0326_RS111295, SAG0326_RS118965, 1154917.3.346_27.peg, 1154917.3.830_30.peg, 1154917.3.1941_33.peg, SAG0326_RS118915, QOR44_RS02715, QOR44_RS05340, SAG0326_RS117025, WP_000448266.1, 1154917.3.2090_36.peg, 1154917.3.1940_45.peg

Subsystem: Glycolysis/gluconeogenesis